One subsystem of AGORA2 Lactobacillus iners LEAF 2062A h1, a genome-scale metabolic model of Lactobacillus iners LEAF 2062A h1, version 2.01: 6 reactions and 10 genes.
Reactions are grouped by the subsystem they have in other AGORA2 strains.

1. diaminohydroxyphosphoribosylaminopyrimidine deaminase, EC 3.5.4.26
   2,5-Diamino-6-hydroxy-4-(5-phosphoribosylamino)-pyrimidine + H2O + H+ -> 5-Amino-6-(5-phosphoribosylamino)uracil + Ammonium  (cytoplasm)
   Genes: HMPREF9218_RS04250

2. Ferroxidase, EC 1.16.3.1
   4 Fe2+ + 4 H+ + O2 -> 4 Fe3+ + 2 H2O  (cytoplasm)
   Genes: HMPREF9218_RS00060

3. GTP diphosphokinase, EC 2.7.6.5
   ATP + GTP -> AMP + Guanosine 3-diphosphate 5-triphosphate + H+  (cytoplasm)
   Genes: HMPREF9218_RS05450 or HMPREF9218_RS05455 or WP_006731258.1 or WP_006731636.1 or HMPREF9218_RS03110

4. Riboflavin Kinase, EC 2.7.1.26
   ATP + Riboflavin -> ADP + FMN + H+  (cytoplasm)
   Genes: 879303.3.127_17_19.peg

5. FMN Adenylyltransferase, EC 2.7.7.2
   ATP + FMN + H+ -> FAD + Diphosphate  (cytoplasm)
   Genes: 879303.3.127_17_19.peg

6. FMN reductase, EC 1.5.1.29
   FMN + H+ + NADH -> Reduced FMN + NAD+  (cytoplasm)
   Genes: WP_006729735.1 or WP_006735878.1

Genes: HMPREF9218_RS04250, HMPREF9218_RS00060, 879303.3.127_17_19.peg, WP_006729735.1, WP_006735878.1, HMPREF9218_RS05450, HMPREF9218_RS05455, WP_006731258.1, WP_006731636.1, HMPREF9218_RS03110

Subsystem: Vitamin B2 metabolism